1121114.32 (emmamglass/ProbioticsAndWomensHealth): Propanoate metabolism
Organism: Blautia producta ATCC 27340 = DSM 2950
13 reactions and 26 genes.
The model file names no subsystems; reactions are grouped by the subsystem or pathway that their identifiers have in BiGG, VMH, KEGG or MetaCyc, so a group may be only a fragment of its pathway.
The model names genes by KEGG entries, such as bpro:PMF13cell1_04151. These are probably homologs, not this organism's own genes.

1. Glycerone-Phosphate Phosphate-Lyase (Methylglyoxal-Forming), EC 4.2.3.3
   Glycerone-phosphate => Phosphate + 2-Oxopropanal  (cytosol)
   Genes: bpro:PMF13cell1_04151 or bpro:PMF13cell1_03129 or bpro:PMF13cell1_03843

2. ATP:propanoate adenyltransferase, EC 6.2.1.1, 6.2.1.17
   Propionate + ATP => Propionyladenylate + PPi  (cytosol)
   Genes: rch:RUM_09930 or mhd:Marky_1817

3. Propionyladenylate:Coa Propionyltransferase, EC 6.2.1.1, 6.2.1.17
   CoA + Propionyladenylate <=> AMP + H+ + Propionyl-CoA  (cytosol)
   Genes: rch:RUM_09930 or mhd:Marky_1817

4. 2-Oxobutanoate formate lyase, EC 2.3.1.-, 2.3.1.54
   2-Oxobutyrate + CoA <=> Propionyl-CoA + Formate  (cytosol)
   Genes: bpro:PMF13cell1_03525 or cbn:CbC4_2142 or bpro:PMF13cell1_03518

5. Propanoate:CoA ligase (ADP-forming), EC 6.2.1.13
   Propionate + ATP + CoA <=> ADP + Phosphate + Propionyl-CoA  (cytosol)
   Genes: tsi:TSIB_0147 or tsl:A3L11_00820 or mez:Mtc_1391

6. PTAALT-RXN, EC 2.3.1.-, 2.3.1.222, 2.3.1.8
   Phosphate + Propionyl-CoA <=> CoA + Propionyl phosphate  (cytosol)
   Genes: bpro:PMF13cell1_04113 or rtg:NCTC13098_06494 or spat:A0O21_06450 or bpro:PMF13cell1_01195

7. ATP:propanoate phosphotransferase, EC 2.7.2.1, 2.7.2.15
   ATP + Propionate <=> Propionyl phosphate + ADP  (cytosol)
   Genes: bpro:PMF13cell1_04369

8. 2-oxobutanoate:ferredoxin 2-oxidoreductase (CoA-propanoylating), EC 1.2.7.1, 1.2.7.2
   CoA + 2-Oxobutyrate + 2 Oxidizedferredoxin <=> CO2 + H+ + Propionyl-CoA + 2 Reducedferredoxin  (cytosol)
   Genes: bpro:PMF13cell1_02031 or bpro:PMF13cell1_02032 or mja:MJ_0268

9. Malonyl-Coa:Pyruvate Carboxytransferase, EC 2.1.3.1
   Pyruvate + Malonyl-CoA <=> Acetyl-CoA + Oxaloacetate  (cytosol)
   Genes: ars:ADJ73_02380

10. 2-Hydroxybutyrate:NAD+ oxidoreductase, EC 1.1.1.27
   2-Hydroxybutyrate + NAD <=> NADH + H+ + 2-Oxobutyrate  (cytosol)
   Genes: bpro:PMF13cell1_01669 or bpro:PMF13cell1_01950

11. Propane-1,3-diol:NAD+ 1-oxidoreductase, EC 1.1.1.1, 1.1.1.202
   Propanal + NADH + H+ <=> Optal + NAD  (cytosol)
   Genes: bce:BC2176 or bpro:PMF13cell1_04123

12. 2-Hydroxybutane-1,2,3-tricarboxylate hydro-lyase, EC 4.2.1.79
   2-Methylcitrate <=> cis-2-Methylaconitate + H2O  (cytosol)
   Genes: cma:Cmaq_0820

13. Propane-1,2-diol:NAD+ oxidoreductase, EC 1.1.1.77
   1,2-Propanediol + NAD <=> NADH + H+ + L-Lactaldehyde  (cytosol)
   Genes: cnt:JT31_11925

Genes: bpro:PMF13cell1_04151, bpro:PMF13cell1_03129, bpro:PMF13cell1_03843, bpro:PMF13cell1_03525, cbn:CbC4_2142, bpro:PMF13cell1_03518, rch:RUM_09930, mhd:Marky_1817, bpro:PMF13cell1_04369, ars:ADJ73_02380, tsi:TSIB_0147, tsl:A3L11_00820, mez:Mtc_1391, bpro:PMF13cell1_04113, rtg:NCTC13098_06494, spat:A0O21_06450, bpro:PMF13cell1_01195, bpro:PMF13cell1_01669, bpro:PMF13cell1_01950, bpro:PMF13cell1_02031, bpro:PMF13cell1_02032, mja:MJ_0268, bce:BC2176, bpro:PMF13cell1_04123, cma:Cmaq_0820, cnt:JT31_11925